One subsystem of Barnesiella_intestinihominis_YIT_11860_SEED_model (LuisSoares/MMinte), a genome-scale metabolic model of Barnesiella intestinihominis YIT 11860: 11 reactions and 17 genes.
The model file names no subsystems; reactions are grouped by the subsystem or pathway that their identifiers have in BiGG, VMH, KEGG or MetaCyc, so a group may be only a fragment of its pathway.

1. ATP:D-ribose 5-phosphotransferase, EC 2.7.1.15
   ATP + D-Ribose <=> ADP + H+ + ribose-5-phosphate  (cytosol_0)
   Genes: fig|742726.3.peg.2791

2. D ribose 5 phosphate aldose ketose isomerase, EC 5.3.1.6
   ribose-5-phosphate <=> D-Ribulose5-phosphate  (cytosol_0)
   Genes: fig|742726.3.peg.2386

3. D-Ribulose-5-phosphate 3-epimerase, EC 5.1.3.1
   D-Ribulose5-phosphate <=> D-Xylulose5-phosphate  (cytosol_0)
   Genes: (fig|742726.3.peg.359 or RefSeq.742726.3.ADLE01000001.CDS.368562.369212.rev) or (RefSeq.742726.3.ADLE01000017.CDS.25513.26133.rev or fig|742726.3.peg.2592)

4. Sedoheptulose 7 phosphate D glyceraldehyde 3 phosphate glycolaldehyde transferase, EC 2.2.1.1
   Glyceraldehyde3-phosphate + Sedoheptulose7-phosphate <=> ribose-5-phosphate + D-Xylulose5-phosphate  (cytosol_0)
   Genes: fig|742726.3.peg.671

5. ATP D ribose 5 phosphate diphosphotransferase, EC 2.7.6.1
   ATP + ribose-5-phosphate <=> AMP + H+ + PRPP  (cytosol_0)
   Genes: fig|742726.3.peg.422 or RefSeq.742726.3.ADLE01000001.CDS.450767.451705.rev

6. D-Ribose 1,5-phosphomutase, EC 5.4.2.2, 5.4.2.7
   Ribose 1-phosphate <=> ribose-5-phosphate  (cytosol_0)
   Genes: fig|742726.3.peg.699

7. 2 deoxy D ribose 5 phosphate acetaldehyde lyase D glyceraldehyde 3 phosphate forming, EC 4.1.2.4
   deoxyribose-5-phosphate <=> Acetaldehyde + Glyceraldehyde3-phosphate  (cytosol_0)
   Genes: RefSeq.742726.3.ADLE01000018.CDS.127847.128728.fwd or fig|742726.3.peg.2769

8. Deoxyribokinase, EC 2.7.1.15
   ADP + H+ + deoxyribose-5-phosphate <=> ATP + Thyminose  (cytosol_0)
   Genes: fig|742726.3.peg.2791

9. beta-D-Glucose-6-phosphate:NADP+ 1-oxoreductase, EC 1.1.1.49
   NADP + beta-D-Glucose 6-phosphate <=> NADPH + H+ + 6-phospho-D-glucono-1-5-lactone  (cytosol_0)
   Genes: fig|742726.3.peg.581 or RefSeq.742726.3.ADLE01000001.CDS.653925.655430.fwd

10. 6-Phospho-D-glucono-1,5-lactone lactonohydrolase, EC 3.1.1.31
   H2O + 6-phospho-D-glucono-1-5-lactone => H+ + 6-Phospho-D-gluconate  (cytosol_0)
   Genes: fig|742726.3.peg.582 or RefSeq.742726.3.ADLE01000001.CDS.655447.656181.fwd

11. 6-Phospho-D-gluconate:NADP+ 2-oxidoreductase (decarboxylating), EC 1.1.1.351, 1.1.1.44
   NADP + 6-Phospho-D-gluconate => NADPH + CO2 + D-Ribulose5-phosphate  (cytosol_0)
   Genes: fig|742726.3.peg.580

Subsystem: Pentose phosphate pathway